A KEGG organism pathway
Organism: Marinobacter nauticus VT8 (Prokaryotes > Bacteria > other Gammaproteobacteria > Marinobacter)
Derived from the reference map by orthology, which does not show that the pathway is active here.

## Genes
  Maqu_R0006: 16S ribosomal RNA [K01977]
  Maqu_R0016: 16S ribosomal RNA [K01977]
  Maqu_R0059: 16S ribosomal RNA [K01977]
  Maqu_R0009: 23S ribosomal RNA [K01980]
  Maqu_R0019: 23S ribosomal RNA [K01980]
  Maqu_R0056: 23S ribosomal RNA [K01980]
  Maqu_R0010: 5S ribosomal RNA [K01985]
  Maqu_R0020: 5S ribosomal RNA [K01985]
  Maqu_R0055: 5S ribosomal RNA [K01985]
  Maqu_1027: SSU ribosomal protein S1P [K02945]
  Maqu_2548: SSU ribosomal protein S2P [K02967]
  Maqu_0725: SSU ribosomal protein S3P [K02982]
  Maqu_0743: SSU ribosomal protein S4P [K02986]
  Maqu_0736: SSU ribosomal protein S5P [K02988]
  Maqu_2386: SSU ribosomal protein S6P [K02990]
  Maqu_0715: SSU ribosomal protein S7P [K02992]
  Maqu_0733: SSU ribosomal protein S8P [K02994]
  Maqu_2471: SSU ribosomal protein S9P [K02996]
  Maqu_0718: SSU ribosomal protein S10P [K02946]
  Maqu_0742: SSU ribosomal protein S11P [K02948]
  Maqu_0714: SSU ribosomal protein S12P [K02950]
  Maqu_0741: SSU ribosomal protein S13P [K02952]
  Maqu_0732: SSU ribosomal protein S14P [K02954]
  Maqu_3345: SSU ribosomal protein S15P [K02956]
  Maqu_2280: SSU ribosomal protein S16P [K02959]
  Maqu_0728: SSU ribosomal protein S17P [K02961]
  Maqu_2385: SSU ribosomal protein S18P [K02963]
  Maqu_0723: SSU ribosomal protein S19P [K02965]
  Maqu_0859: SSU ribosomal protein S20P [K02968]
  Maqu_0660: SSU ribosomal protein S21P [K02970]
  Maqu_0709: LSU ribosomal protein L1P [K02863]
  Maqu_0722: LSU ribosomal protein L2P [K02886]
  Maqu_0719: LSU ribosomal protein L3P [K02906]
  Maqu_0720: LSU ribosomal protein L4P [K02926]
  Maqu_0731: LSU ribosomal protein L5P [K02931]
  Maqu_0734: LSU ribosomal protein L6P [K02933]
  Maqu_2383: LSU ribosomal protein L9P [K02939]
  Maqu_0710: LSU ribosomal protein L10P [K02864]
  Maqu_0708: LSU ribosomal protein L11P [K02867]
  Maqu_0711: LSU ribosomal protein L12P [K02935]
  Maqu_2472: LSU ribosomal protein L13P [K02871]
  Maqu_0729: LSU ribosomal protein L14P [K02874]
  Maqu_0738: LSU ribosomal protein L15P [K02876]
  Maqu_0726: LSU ribosomal protein L16P [K02878]
  Maqu_0745: LSU ribosomal protein L17P [K02879]
  Maqu_0735: LSU ribosomal protein L18P [K02881]
  Maqu_2277: LSU ribosomal protein L19P [K02884]
  Maqu_2058: LSU ribosomal protein L20P [K02887]
  Maqu_0855: LSU ribosomal protein L21P [K02888]
  Maqu_0724: LSU ribosomal protein L22P [K02890]
  Maqu_0721: LSU ribosomal protein L23P [K02892]
  Maqu_0730: LSU ribosomal protein L24P [K02895]
  Maqu_2366: LSU ribosomal protein L25P [K02897]
  Maqu_0856: LSU ribosomal protein L27P [K02899]
  Maqu_3565: LSU ribosomal protein L28P [K02902]
  Maqu_0727: LSU ribosomal protein L29P [K02904]
  Maqu_0737: LSU ribosomal protein L30P [K02907]
  Maqu_0823: LSU ribosomal protein L31P [K02909]
  Maqu_1870: LSU ribosomal protein L32P [K02911]
  Maqu_3566: LSU ribosomal protein L33P [K02913]
  Maqu_3898: LSU ribosomal protein L34P [K02914]
  Maqu_2059: LSU ribosomal protein L35P [K02916]
  Maqu_0740: LSU ribosomal protein L36P [K02919]

This pathway is Ribosome - Marinobacter nauticus VT8.
KEGG pathway maq03010
Class: Genetic Information Processing > Translation
